One subsystem of 2702.454 (emmamglass/bacterialvaginosis_interactions), a genome-scale metabolic model of Gardnerella vaginalis: 6 reactions and 8 genes.
The model file names no subsystems; reactions are grouped by the subsystem or pathway that their identifiers have in BiGG, VMH, KEGG or MetaCyc, so a group may be only a fragment of its pathway.
Gene identifiers with a prefix, such as spe:Spro_3206, appear to be sequence matches in KEGG and can belong to other species.

1. N-Benzoylglycine amidohydrolase, EC 3.5.1.32
   Hippurate + H2O <=> Glycine + Benzoate  (cytosol)
   Genes: spe:Spro_3206

2. Phenylalanine Transaminase, EC 2.6.1.1, 2.6.1.5, 2.6.1.57
   Phenylpyruvate + L-Glutamate <=> L-Phenylalanine + 2-Oxoglutarate  (cytosol)
   Genes: gvh:HMPREF9231_1230 or gvg:HMPREF0421_21299

3. 2-phenylacetamide amidohydrolase, EC 3.5.1.4
   2-Phenylacetamide + H2O + H+ <=> NH3 + PACT  (cytosol)
   Genes: lagg:B0E33_10030

4. Phenylacetate-Coa Ligase, EC 6.2.1.30
   PACT + ATP + CoA => Phenylacetyl-CoA + PPi + AMP + 2 H+  (cytosol)
   Genes: dwd:DSCW_47150 or dov:DSCO28_35770

5. Acetaldehyde Dehydrogenase (Acetylating), EC 1.2.1.10
   NAD + CoA + Acetaldehyde <=> NADH + Acetyl-CoA + H+  (cytosol)
   Genes: gvg:HMPREF0421_21285

6. Phenylpyruvate keto-enol-isomerase, EC 5.3.2.1
   Phenylpyruvate <=> enol-Phenylpyruvate  (cytosol)
   Genes: nop:Nos7524_1812

Subsystem: Phenylalanine metabolism